AGORA2 Escherichia coli P0302293 2: Nucleotide salvage pathway
Organism: Escherichia coli P0302293 2
4 reactions and 4 genes.

reaction | equation | compartment | EC | gene rule | PMID
ADPT: Adenine Phosphoribosyltransferase | Adenine + 5-Phospho-alpha-D-ribose 1-diphosphate => AMP + Diphosphate | cytosol | 2.4.2.7, 2.4.2.8 | ECP03022932_RS21405 | -
GUAPRT: Guanine Phosphoribosyltransferase | Guanine + 5-Phospho-alpha-D-ribose 1-diphosphate => GMP + Diphosphate | cytosol | 2.4.2.22, 2.4.2.7, 2.4.2.8 | ECP03022932_RS23285 or ECP03022932_RS22600 | -
HXPRT: Hypoxanthine Phosphoribosyltransferase (Hypoxanthine) | Hypoxanthine + 5-Phospho-alpha-D-ribose 1-diphosphate => IMP + Diphosphate | cytosol | 2.4.2.8 | ECP03022932_RS23285 | -
UPPRT: uracil phosphoribosyltransferase | 5-Phospho-alpha-D-ribose 1-diphosphate + uracil => Diphosphate + UMP | cytosol | 2.4.2.9 | ECP03022932_RS10930 and unknown gene | -